One subsystem of Generated by homology with MetaCyc database (JunGeng/Microbiota-D3), a genome-scale metabolic model of Streptococcus constellatus subsp. constellatus: 3 reactions and 3 genes.

1. inosine phosphorylase, EC 2.4.2.1
   inosine + phosphate <=> hypoxanthine + alpha-D-ribose-1-phosphate  (system)
   Genes: deoD [WP_006269621.1] or I6J13_RS03770 [WP_006269683.1]
   Evidence: PMID 11337031
   Rhea 27649; KEGG R01863

2. hypoxanthine phosphoribosyltransferase, EC 2.4.2.8
   hypoxanthine + 5-phospho-alpha-D-ribose 1-diphosphate => IMP + diphosphate  (system)
   Genes: hpt [WP_006270323.1]
   Rhea 17973; KEGG R01132

3. adenosine phosphorylase, EC 2.4.2.1
   adenosine + phosphate <=> adenine + alpha-D-ribose-1-phosphate  (system)
   Genes: deoD [WP_006269621.1]
   Rhea 27645; KEGG R01561

Subsystem: adenine and adenosine salvage III